Terpenoid backbone biosynthesis in Lentilactobacillus rapi DSM 19907 = JCM 15042
Subsystem of Lactobacillus rapi DSM 19907 = JCM 15042 (Tjmoutinho/Lactobacillus), a genome-scale metabolic model of Lentilactobacillus rapi DSM 19907 = JCM 15042. It holds 10 reactions and 9 genes.
The model file names no subsystems; reactions are grouped by the subsystem or pathway that their identifiers have in BiGG, VMH, KEGG or MetaCyc, so a group may be only a fragment of its pathway.

1. ATP:4-(Cytidine 5'-diphospho)-2-C-methyl-D-erythritol 2-phosphotransferase (rxn03908_c), EC 2.7.1.148
   ATP + 4--cytidine5-diphospho-2-C-methyl-D-erythritol <-> ADP + H+ + 2-phospho-4--cytidine5-diphospho-2-C-methyl-D-erythritol  (cytosol)
   Genes: 1423795_._5_._peg_._1534

2. ATP:(R)-mevalonate 5-phosphotransferase (rxn01607_c), EC 2.7.1.36
   ATP + Mevalonic acid <-> ADP + H+ + 5-phosphomevalonate  (cytosol)
   Genes: 1423795_._5_._peg_._370 or 1423795_._5_._peg_._25

3. ATP:(R)-5-phosphomevalonate phosphotransferase (rxn02322_c), EC 2.7.4.2
   ATP + H+ + 5-phosphomevalonate <-> ADP + 5-diphosphomevalonate  (cytosol)
   Genes: 1423795_._5_._peg_._372

4. ATP:(R)-5-diphosphomevalonate carboxy-lyase (adding ATP; isopentenyl-diphosphate-forming) (rxn00829_c), EC 4.1.1.33
   ATP + 5-diphosphomevalonate -> ADP + Phosphate + CO2 + Isopentenyldiphosphate  (cytosol)
   Genes: 1423795_._5_._peg_._371

5. Isopentenyl-diphosphate delta3-delta2-isomerase (rxn00830_c), EC 5.3.3.2
   Isopentenyldiphosphate <-> DMAPP  (cytosol)
   Genes: 1423795_._5_._peg_._373

6. Dimethylallyl-diphosphate:isopentenyl-diphosphate (rxn01213_c), EC 2.5.1.1
   Isopentenyldiphosphate + DMAPP -> PPi + H+ + Geranyldiphosphate  (cytosol)
   Genes: 1423795_._5_._peg_._298

7. Geranyl-diphosphate:isopentenyl-diphosphate geranyltrans-transferase (rxn01466_c), EC 2.5.1.10
   Isopentenyldiphosphate + Geranyldiphosphate -> PPi + H+ + Farnesyldiphosphate  (cytosol)
   Genes: 1423795_._5_._peg_._298 or 1423795_._5_._peg_._298

8. Undecaprenyl diphosphate synthase (rxn09345_c), EC 2.5.1.31
   8 Isopentenyldiphosphate + Farnesyldiphosphate <-> 8 PPi + 8 H+ + Bactoprenyl diphosphate  (cytosol)
   Genes: 1423795_._5_._peg_._474

9. (2E,6E)-farnesyl-diphosphate:isopentenyl-diphosphate farnesyltranstransferase (adding 3 isopentenyl units) (rxn13477_c), EC 2.5.1.83
   3 Isopentenyldiphosphate + Farnesyldiphosphate -> 3 PPi + 3 H+ + all-trans-Hexaprenyl diphosphate  (cytosol)

10. (R)-Mevalonate:NAD+ oxidoreductase (CoA-acetylating) (rxn01500_c), EC 1.1.1.88
   2 NAD + CoA + Mevalonic acid <-> 2 NADH + 2 H+ + HMG-CoA  (cytosol)
   Genes: 1423795_._5_._peg_._1525